KBase model GCF_000235405.2: Alanine, aspartate and glutamate metabolism
Organism: Fervidobacterium pennivorans DSM 9078
11 reactions and 12 genes.
The model file names no subsystems; reactions are grouped by the subsystem or pathway that their identifiers have in BiGG, VMH, KEGG or MetaCyc, so a group may be only a fragment of its pathway.

1. (S)-1-pyrroline-5-carboxylate:NAD+ oxidoreductase (rxn00503_c0), EC 1.5.1.12
   2 H2O + NAD + 1-Pyrroline-5-carboxylate ⇌ NADH + L-Glutamate + H+  (cytosol)
   Genes: FERPE_RS09805
   KEGG R00707

2. L-glutamine:D-fructose-6-phosphate isomerase (deaminating) (rxn00555_c0), EC 2.6.1.16
   L-Glutamine + D-fructose-6-phosphate ⇌ L-Glutamate + D-Glucosamine phosphate  (cytosol)
   Genes: FERPE_RS05175
   KEGG R00768

3. L-Glutamate:NAD+ oxidoreductase (deaminating) (rxn00182_c0), EC 1.4.1.2, 1.4.1.3, 1.4.1.4
   H2O + NAD + L-Glutamate ⇌ NADH + NH3 + 2-Oxoglutarate + H+  (cytosol)
   Genes: FERPE_RS06655
   KEGG R00243

4. L-Glutamate:NADP+ oxidoreductase (deaminating) (rxn00184_c0), EC 1.4.1.3, 1.4.1.4
   H2O + NADP + L-Glutamate ⇌ NADPH + NH3 + 2-Oxoglutarate + H+  (cytosol)
   Genes: FERPE_RS06655
   KEGG R00248

5. L-Aspartate:2-oxoglutarate aminotransferase (rxn00260_c0), EC 2.6.1.1
   2-Oxoglutarate + L-Aspartate ⇌ L-Glutamate + Oxaloacetate  (cytosol)
   Genes: FERPE_RS07660 and FERPE_RS05320
   KEGG R00355

6. L-Glutamate:ammonia ligase (ADP-forming) (rxn00187_c0), EC 6.3.1.2
   ATP + NH3 + L-Glutamate → ADP + Phosphate + L-Glutamine + H+  (cytosol)
   Genes: FERPE_RS03880 and FERPE_RS09180
   KEGG R00253

7. L-Glutamine amidohydrolase (rxn00189_c0), EC 3.5.1.2, 3.5.1.38, 6.3.5.4
   H2O + L-Glutamine → NH3 + L-Glutamate  (cytosol)
   Genes: FERPE_RS03390 and FERPE_RS02385
   KEGG R00256

8. L-Glutamate:NADP+ oxidoreductase (transaminating) (rxn00085_c0), EC 1.4.1.13
   NADP + 2 L-Glutamate ⇌ NADPH + 2-Oxoglutarate + L-Glutamine + H+  (cytosol)
   Genes: FERPE_RS09880
   KEGG R00114

9. L-Alanine:2-oxoglutarate aminotransferase (rxn00191_c0), EC 2.6.1.2
   Pyruvate + L-Glutamate → 2-Oxoglutarate + L-Alanine  (cytosol)
   KEGG R00258

10. L-Asparagine amidohydrolase (rxn00342_c0), EC 3.5.1.1, 3.5.1.38
   H2O + L-Asparagine ⇌ NH3 + L-Aspartate  (cytosol)
   Genes: FERPE_RS09345
   KEGG R00485

11. L-Aspartate ammonia-lyase (rxn00347_c0), EC 3.5.1.38, 4.3.1.1
   L-Aspartate ⇌ NH3 + Fumarate  (cytosol)
   Genes: FERPE_RS01380
   KEGG R00490

Genes: FERPE_RS05175, FERPE_RS09805, FERPE_RS06655, FERPE_RS03880, FERPE_RS09180, FERPE_RS03390, FERPE_RS02385, FERPE_RS07660, FERPE_RS05320, FERPE_RS09880, FERPE_RS09345, FERPE_RS01380